EMBL GEMs Coprobacter fastidiosus NSB1: Lipopolysaccharide Biosynthesis / Recycling
Organism: Coprobacter fastidiosus NSB1
17 reactions and 16 genes.
The model file names no subsystems; reactions are grouped by the subsystem or pathway that their identifiers have in BiGG, VMH, KEGG or MetaCyc, so a group may be only a fragment of its pathway.

1. 3-deoxy -D-manno-octulosonic -acid 8-phosphate synthase (KDOPS), EC 2.5.1.55
   D-Arabinose 5-phosphate + H2O + Phosphoenolpyruvate -> 3-Deoxy-D-manno-octulosonate 8-phosphate + Phosphate  (cytosol)
   Genes: WP_022390436.1

2. 3-deoxy-manno-octulosonate-8-phosphatase (KDOPP), EC 3.1.3.45
   H2O + 3-Deoxy-D-manno-octulosonate 8-phosphate -> 3-Deoxy-D-manno-2-octulosonate + Phosphate  (cytosol)
   Genes: AC0UMU_RS06085

3. 3-deoxy-manno-octulosonate cytidylyltransferase (KDOCT2), EC 2.7.7.38
   CTP + 3-Deoxy-D-manno-2-octulosonate -> CMP-3-deoxy-D-manno-octulosonate + Diphosphate  (cytosol)
   Genes: WP_022602832.1

4. 3-deoxy-D-manno-octulosonic acid transferase (MOAT), EC 2.4.99.12
   CMP-3-deoxy-D-manno-octulosonate + 2,3,2'3'-Tetrakis(beta-hydroxymyristoyl)-D-glucosaminyl-1,6-beta-D-glucosamine 1,4'-bisphosphate -> CMP + H+ + KDO-lipid IV(A)  (cytosol)
   Genes: WP_022603080.1

5. 3-deoxy-D-manno-octulosonic acid transferase (MOAT2), EC 2.4.99.13
   CMP-3-deoxy-D-manno-octulosonate + KDO-lipid IV(A) -> CMP + H+ + KDO(2)-lipid IV(A)  (cytosol)
   Genes: WP_022603080.1

6. Endotoxin Synthesis (lauroyl transferase) (EDTXS1), EC 2.3.1.241
   Dodecanoyl-ACP (n-C12:0ACP) + KDO(2)-lipid IV(A) -> Acyl carrier protein + KDO(2)-lipid IV(A) with laurate  (cytosol)
   Genes: WP_009319181.1

7. UDP-N-acetylglucosamine acyltransferase (UAGAAT), EC 2.3.1.129
   (R)-3-Hydroxytetradecanoyl-[acyl-carrier protein] + UDP-N-acetyl-D-glucosamine <-> Acyl carrier protein + UDP-3-O-(3-hydroxytetradecanoyl)-N-acetylglucosamine  (cytosol)
   Genes: lpxA or WP_022602028.1 or (AC0UMU_RS07920 and WP_022602028.1)

8. UDP-3-O-acetylglucosamine deacetylase (UHGADA), EC 3.5.1.108
   H2O + UDP-3-O-(3-hydroxytetradecanoyl)-N-acetylglucosamine -> Acetate + UDP-3-O-(3-hydroxytetradecanoyl)-D-glucosamine  (cytosol)
   Genes: WP_022599664.1

9. UDP-3-O-(3-hydroxymyristoyl)glucosamine acyltransferase (U23GAAT), EC 2.3.1.191
   (R)-3-Hydroxytetradecanoyl-[acyl-carrier protein] + UDP-3-O-(3-hydroxytetradecanoyl)-D-glucosamine -> Acyl carrier protein + H+ + UDP-2,3-bis(3-hydroxytetradecanoyl)glucosamine  (cytosol)
   Genes: WP_022599665.1

10. Lipid A disaccaride synthase (LPADSS), EC 2.4.1.182
   2,3-Bis(3-hydroxytetradecanoyl)-beta-D-glucosaminyl 1-phosphate + UDP-2,3-bis(3-hydroxytetradecanoyl)glucosamine -> H+ + Lipid A Disaccharide + UDP  (cytosol)
   Genes: WP_009318965.1

11. Tetraacyldisaccharide 4'kinase (TDSK), EC 2.7.1.130
   ATP + Lipid A Disaccharide -> ADP + H+ + 2,3,2'3'-Tetrakis(beta-hydroxymyristoyl)-D-glucosaminyl-1,6-beta-D-glucosamine 1,4'-bisphosphate  (cytosol)
   Genes: WP_022601314.1

12. UDP-sugar hydrolase (USHD), EC 3.6.1.54
   H2O + UDP-2,3-bis(3-hydroxytetradecanoyl)glucosamine -> 2 H+ + 2,3-Bis(3-hydroxytetradecanoyl)-beta-D-glucosaminyl 1-phosphate + UMP  (cytosol)
   Genes: WP_022603058.1

13. Endotoxin Synthesis (myristoyl transferase) (EDTXS2), EC 2.3.1.243
   KDO(2)-lipid IV(A) with laurate + Myristoyl-ACP (n-C14:0ACP) -> Acyl carrier protein + KDO(2)-lipid (A)  (cytosol)

14. Lipid A transport via ABC system (periplasm) (LIPAabcpp)
   ATP [cytosol] + H2O [cytosol] + KDO(2)-lipid (A) [cytosol] -> ADP [cytosol] + H+ [cytosol] + Phosphate [cytosol] + KDO(2)-lipid (A) [periplasm]
   Genes: WP_022600798.1 or AC0UMU_RS01280

15. Phosphoethanolamine transferase (c-C16:1) (PETNT161pp)
   KDO(2)-lipid (A) + Phosphatidylethanolamine (dihexadec-9enoyl, n-C16:1) -> 1,2-Diacyl-sn-glycerol (dihexadec-9-enoyl, n-C16:1) + Phosphoethanolamine KDO(2)-lipid (A)  (periplasm)
   Genes: WP_022389609.1

16. Phosphoethanolamine lipid A transport via vector (periplasm to extracellular) (ENLIPAtex)
   Phosphoethanolamine KDO(2)-lipid (A) [periplasm] -> Phosphoethanolamine KDO(2)-lipid (A) [extracellular space]

17. Phosphoethanolamine transferase (c-C16:1) (PETNT181pp)
   KDO(2)-lipid (A) + Phosphatidylethanolamine (dioctadec-11-enoyl, n-C18:1) -> 1,2-Diacyl-sn-glycerol (dioctadec-11-enoyl, n-C18:1) + Phosphoethanolamine KDO(2)-lipid (A)  (periplasm)
   Genes: WP_022389609.1